# Cardiolipin Biosynthesis CL(a-13:0/i-18:0/i-17:0/i-22:0) (SMP0047403, PW048309)

Organism: Homo sapiens
Category: Disease

## Summary
Cardiolipin (CL) is an important component of the inner mitochondrial membrane where it constitutes about 20% of the total lipid composition. It is essential for the optimal function of numerous enzymes that are involved in mitochondrial energy metabolism. (Wikipedia) Cardiolipin biosynthesis occurs mainly in the mitochondria, but there also exists an alternative synthesis route for CDP-diacylglycerol that takes place in the endoplasmic reticulum. This second route may supplement this pathway. All membrane-localized enzymes are coloured dark green in the image. First, dihydroxyacetone phosphate (or glycerone phosphate) from glycolysis is used by the cytosolic enzyme glycerol-3-phosphate dehydrogenase [NAD(+)] to synthesize sn-glycerol 3-phosphate. Second, the mitochondrial outer membrane enzyme glycerol-3-phosphate acyltransferase esterifies an acyl-group to the sn-1 position of sn-glycerol 3-phosphate to form 1-acyl-sn-glycerol 3-phosphate (lysophosphatidic acid or LPA). Third, the enzyme 1-acyl-sn-glycerol-3-phosphate acyltransferase converts LPA into phosphatidic acid (PA or 1,2-diacyl-sn-glycerol 3-phosphate) by esterifying an acyl-group to the sn-2 position of the glycerol backbone. PA is then transferred to the inner mitochondrial membrane to continue cardiolipin synthesis. Fourth, magnesium-dependent phosphatidate cytidylyltransferase catalyzes the conversion of PA into CDP-diacylglycerol. Fifth, CDP-diacylglycerol--glycerol-3-phosphate 3-phosphatidyltransferase synthesizes phosphatidylglycerophosphate (PGP). Sixth, phosphatidylglycerophosphatase and protein-tyrosine phosphatase dephosphorylates PGP to form phosphatidylglycerol (PG). Last, cardiolipin synthase catalyzes the synthesis of cardiolipin by transferring a phosphatidyl group from a second CDP-diacylglycerol to PG. It requires a divalent metal cation cofactor. Newly synthesized cardiolipins undergo remodeling, a process carried out by the enzyme tafazzin. A mutated tafazzin gene disrupts this post-synthetic remodeling and causes Barth syndrome (BTHS), an X-linked human disease (PMID: 16973164). BTHS patients seem to lack acyl specificity and consequently, many potential cardiolipin species can exist (PMID: 16226238).

## Reactions and transport
1. NADH + Dihydroxyacetone phosphate + Hydrogen Ion => NAD + Glycerol 3-phosphate; catalysed by Glycerol-3-phosphate dehydrogenase [NAD(+)], cytoplasmic (GPD1)
2. Anteisotridecanoyl-CoA + Glycerol 3-phosphate => Coenzyme A + LPA(a-13:0/0:0); catalysed by Glycerol-3-phosphate acyltransferase 1, mitochondrial (GPAM)
3. Isooctadecanoyl-CoA + LPA(a-13:0/0:0) => Coenzyme A + PA(a-13:0/i-18:0); catalysed by 1-acyl-sn-glycerol-3-phosphate acyltransferase epsilon (AGPAT5)
4. Cytidine triphosphate + PA(a-13:0/i-18:0) => CDP-DG(a-13:0/i-18:0) + Pyrophosphate; catalysed by Phosphatidate cytidylyltransferase 2 (CDS2); EC 2.7.7.41
5. CDP-DG(a-13:0/i-18:0) + Glycerol 3-phosphate => Cytidine monophosphate + PGP(a-13:0/i-18:0); catalysed by CDP-diacylglycerol--glycerol-3-phosphate 3-phosphatidyltransferase, mitochondrial (PGS1); EC 2.7.8.5
6. Water + PGP(a-13:0/i-18:0) => PG(a-13:0/i-18:0) + Phosphate; catalysed by Phosphatidylglycerophosphatase and protein-tyrosine phosphatase 1 (PTPMT1)
7. PG(a-13:0/i-18:0) + CDP-DG(i-17:0/i-22:0) => Cytidine monophosphate + CL(a-13:0/i-18:0/i-17:0/i-22:0); catalysed by Cardiolipin synthase (CRLS1)

## Linked pathways
Glycolysis via Dihydroxyacetone phosphate

## Proteins
Phosphatidate cytidylyltransferase 2 (CDS2, O95674); Cardiolipin synthase (CRLS1, Q9UJA2); CDP-diacylglycerol--glycerol-3-phosphate 3-phosphatidyltransferase, mitochondrial (PGS1, Q32NB8); Glycerol-3-phosphate acyltransferase 1, mitochondrial (GPAM, Q9HCL2); Glycerol-3-phosphate dehydrogenase [NAD(+)], cytoplasmic (GPD1, P21695); Phosphatidylglycerophosphatase and protein-tyrosine phosphatase 1 (PTPMT1, Q8WUK0); 1-acyl-sn-glycerol-3-phosphate acyltransferase epsilon (AGPAT5, Q9NUQ2)

## Metabolites
Anteisotridecanoyl-CoA; CDP-DG(a-13:0/i-18:0); CDP-DG(i-17:0/i-22:0); CL(a-13:0/i-18:0/i-17:0/i-22:0); Coenzyme A; Cytidine monophosphate; Cytidine triphosphate; Dihydroxyacetone phosphate; Glycerol 3-phosphate; Hydrogen Ion; Isooctadecanoyl-CoA; LPA(a-13:0/0:0); NAD; NADH; PA(a-13:0/i-18:0); PG(a-13:0/i-18:0); PGP(a-13:0/i-18:0); Phosphate; Pyrophosphate; Water

## References
PMID 16678169, PMID 21173190, PMID 22409430, PMID 18238778, PMID 16460752, PMID 24549054, PMID 7772607, PMID 14702039, PMID 17974005